One subsystem of ModelinRefCondition_34hpp_c (bgoli/cbmpy-dev), a genome-scale metabolic model of an organism or community that the file does not name: 4 reactions.
The model file names no subsystems; reactions are grouped by the subsystem or pathway that their identifiers have in BiGG, VMH, KEGG or MetaCyc, so a group may be only a fragment of its pathway.

reaction | equation | compartment | EC | gene rule | PMID
cob(II)yrinic acid a,c-diamide reductase | Nicotinamide adenine dinucleotide - reduced + 2 Cob(II)yrinate a,c diamide => H+ + Nicotinamide adenine dinucleotide + 2 Cob(I)yrinate a,c diamide | cytosol | - | - | -
phosphopantothenate-cysteine ligase | CTP + L-Cysteine + D-4'-Phosphopantothenate => H+ + Phosphate + CDP + N-((R)-4-Phosphopantothenoyl)-L-cysteine | cytosol | 6.3.2.5 | - | -
adenosylcobinamide-phosphate synthase | ATP + Adenosyl cobyrinate hexaamide, Adenosylcobyric acid + D-1-Aminopropan-2-ol O-phosphate => ADP + H+ + Adenosyl cobinamide phosphate + Phosphate | cytosol | 6.3.1.10 | - | -
adenosylcobinamide-phosphate synthase | ATP + Adenosyl cobyrinate hexaamide, Adenosylcobyric acid + 1-Aminopropan-2-ol => ADP + H+ + Phosphate + Adenosyl cobinamide | cytosol | 6.3.1.10 | - | -

Subsystem: Vitamins and Cofactor Biosynthesis